Propanoate metabolism in Secundilactobacillus paracollinoides
Subsystem of Lactobacillus paracollinoides strain TMW 1.1994 (Tjmoutinho/Lactobacillus), a genome-scale metabolic model of Secundilactobacillus paracollinoides. It holds 8 reactions and 15 genes.
The model file names no subsystems; reactions are grouped by the subsystem or pathway that their identifiers have in BiGG, VMH, KEGG or MetaCyc, so a group may be only a fragment of its pathway.

reaction | equation | compartment | EC | gene rule | PMID
(S)-2-Methyl-3-oxopropanoyl-CoA:pyruvate carboxyltransferase | Pyruvate + D-methylmalonyl-CoA <-> Oxaloacetate + Propionyl-CoA | cytosol | 2.1.3.1 | 240427_._20_._peg_._1985 | -
Malonyl-CoA:pyruvate carboxytransferase | Pyruvate + Malonyl-CoA <-> Acetyl-CoA + Oxaloacetate | cytosol | 2.1.3.1 | 240427_._20_._peg_._1985 | -
propanoyl-CoA:phosphate propanoyltransferase | Phosphate + Propionyl-CoA <-> CoA + Propionyl phosphate | cytosol | 2.3.1.-, 2.3.1.222, 2.3.1.8 | 240427_._20_._peg_._740 | -
ATP:propanoate phosphotransferase | ATP + Propionate <-> ADP + Propionyl phosphate | cytosol | 2.7.2.1, 2.7.2.15 | 240427_._20_._peg_._1599 or 240427_._20_._peg_._2129 or 240427_._20_._peg_._2193 or 240427_._20_._peg_._2300 | -
Propane-1,2-diol hydro-lyase | 1,2-Propanediol -> H2O + Propanal | cytosol | 4.2.1.28 | 240427_._20_._peg_._2144 or 240427_._20_._peg_._2142 or 240427_._20_._peg_._2143 | -
Propane-1,3-diol:NAD+ 1-oxidoreductase | NADH + H+ + Propanal <-> NAD + Optal | cytosol | 1.1.1.1, 1.1.1.202 | 240427_._20_._peg_._2669 | -
3-oxopropanoate:NADP+ oxidoreductase (CoA-malonylating) | NADP + CoA + 3-Oxopropanoate <-> NADPH + H+ + Malonyl-CoA | cytosol | 1.2.1.-, 1.2.1.18, 1.2.1.75 | 240427_._20_._peg_._2091 | -
2-Hydroxybutyrate:NAD+ oxidoreductase | NAD + 2-Hydroxybutyrate <-> NADH + H+ + 2-Oxobutyrate | cytosol | 1.1.1.27 | 240427_._20_._peg_._200 or 240427_._20_._peg_._2518 or 240427_._20_._peg_._2519 or 240427_._20_._peg_._517 | -

Genes: 240427_._20_._peg_._1985, 240427_._20_._peg_._2144, 240427_._20_._peg_._2142, 240427_._20_._peg_._2143, 240427_._20_._peg_._2091, 240427_._20_._peg_._740, 240427_._20_._peg_._1599, 240427_._20_._peg_._2129, 240427_._20_._peg_._2193, 240427_._20_._peg_._2300, 240427_._20_._peg_._2669, 240427_._20_._peg_._200, 240427_._20_._peg_._2518, 240427_._20_._peg_._2519, 240427_._20_._peg_._517